One subsystem of Phenylobacterium-zucineum (paromita98/RECONSTRUCTION-OF-GENOME-SCALE-METABOLIC-MODEL), a genome-scale metabolic model of Phenylobacterium zucineum: 59 reactions and 10 genes.

reaction | equation | compartment | EC | gene rule | PMID
2,5-dioxopentanoate:NADP+ 5-oxidoreductase | H2O + NADP + 2,5-Dioxopentanoate <=> 2 H+ + 2-Oxoglutarate + NADPH | cytosol | 1.2.1.3, 1.1.1.70 | NC_011144_1_1133377_1131989 or NC_011144_1_1842043_1843404 or NC_011144_1_2233759_2232326 or NC_011144_1_2827533_2826115 or NC_011144_1_3263137_3261725 | -
Acetaldehyde:NAD+ oxidoreductase | H2O + NAD + Acetaldehyde => 2 H+ + NADH + Acetate | cytosol | 1.2.1.3, 1.1.1.70 | NC_011144_1_1133377_1131989 or NC_011144_1_1842034_1843413 or NC_011144_1_2233684_2232263 or NC_011144_1_2827533_2826115 or NC_011144_1_3263137_3261725 | -
3-aminopropanal:NAD+ oxidoreductase | 2 H+ + NADH + beta-Alanine <=> H2O + NAD + 3-Aminopropanal | cytosol | 1.2.1.3, 1.1.1.70 | NC_011144_1_1133377_1131989 or NC_011144_1_1842034_1843413 or NC_011144_1_2233684_2232263 or NC_011144_1_2827533_2826115 or NC_011144_1_3263137_3261725 | -
Butanoate:CoA ligase (AMP-forming) | ATP + CoA + Butyrate => H+ + AMP + PPi + Butyryl-CoA | cytosol | 6.2.1.2, 6.2.1.3 | NC_011144_1_2306862_2308418 or NC_011144_1_2389180_2390715 | -
Palmitate:CoA ligase (AMP-forming) | ATP + CoA + Palmitate => H+ + AMP + PPi + Palmitoyl-CoA | cytosol | 6.2.1.2, 6.2.1.3 | NC_011144_1_2306862_2308418 or NC_011144_1_2389180_2390715 | -
D-Glyceraldehyde:NAD+ oxidoreductase | H2O + NAD + D-Glyceraldehyde => 2 H+ + NADH + Glycerate | cytosol | 1.2.1.3, 1.1.1.70 | NC_011144_1_1133377_1131989 or NC_011144_1_1842043_1843404 or NC_011144_1_2233759_2232326 or NC_011144_1_2827533_2826115 or NC_011144_1_3263137_3261725 | -
4-Aminobutyraldehyde:NAD+ oxidoreductase | H2O + NADP + 4-Aminobutanal => 2 H+ + NADPH + GABA | cytosol | 1.2.1.3, 1.1.1.70 | NC_011144_1_1133377_1131989 or NC_011144_1_1842043_1843404 or NC_011144_1_2233759_2232326 or NC_011144_1_2827533_2826115 or NC_011144_1_3263137_3261725 | -
4-aminobutanal:NAD+ 1-oxidoreductase | H2O + NAD + 4-Aminobutanal => 2 H+ + NADH + GABA | cytosol | 1.2.1.3, 1.1.1.70 | NC_011144_1_1133377_1131989 or NC_011144_1_1842043_1843404 or NC_011144_1_2233759_2232326 or NC_011144_1_2827533_2826115 or NC_011144_1_3263137_3261725 | -
Indole-3-acetaldehyde:NAD+ oxidoreductase | H2O + NAD + Indoleacetaldehyde <=> 2 H+ + NADH + Indoleacetate | cytosol | 1.2.1.3, 1.1.1.70 | NC_011144_1_1133377_1131989 or NC_011144_1_1842043_1843404 or NC_011144_1_2233759_2232326 or NC_011144_1_2827533_2826115 or NC_011144_1_3263137_3261725 | -
2-Propyn-1-al:NAD+ oxidoreductase | H2O + NAD + 2-Propyn-1-al <=> 2 H+ + NADH + Propynoate | cytosol | 1.2.1.3, 1.1.1.70 | NC_011144_1_1133377_1131989 or NC_011144_1_1842043_1843404 or NC_011144_1_2233759_2232326 or NC_011144_1_2827533_2826115 or NC_011144_1_3263137_3261725 | -
D-Glucuronolactone:NAD+ oxidoreductase | 2 H2O + NAD + Glucurone => 3 H+ + NADH + D-Glucarate | cytosol | 1.2.1.3, 1.1.1.70 | NC_011144_1_1133377_1131989 or NC_011144_1_1842043_1843404 or NC_011144_1_2233759_2232326 or NC_011144_1_2827533_2826115 or NC_011144_1_3263137_3261725 | -
4-Trimethylammoniobutanal:NAD+ 1-oxidoreductase | H2O + NAD + 4-Trimethylammoniobutanal <=> 2 H+ + NADH + gamma-butyrobetaine | cytosol | 1.2.1.3, 1.1.1.70 | NC_011144_1_1133377_1131989 or NC_011144_1_1842043_1843404 or NC_011144_1_2233759_2232326 or NC_011144_1_2827533_2826115 or NC_011144_1_3263137_3261725 | -
3,4-Dihydroxyphenylacetaldehyde:NAD+ oxidoreductase | H2O + NAD + Protocatechuatealdehyde <=> 2 H+ + NADH + Homoprotocatechuate | cytosol | 1.2.1.3, 1.1.1.70 | NC_011144_1_1133377_1131989 or NC_011144_1_1842034_1843413 or NC_011144_1_2233684_2232263 or NC_011144_1_2827533_2826115 or NC_011144_1_3263137_3261725 | -
(S)-Methylmalonate semialdehyde:NAD+ oxidoreductase | H2O + NAD + 3-Oxo-2-methylpropanoate <=> 2 H+ + NADH + Methylmalonate | cytosol | 1.2.1.3, 1.1.1.70 | NC_011144_1_1133377_1131989 or NC_011144_1_1842043_1843404 or NC_011144_1_2233759_2232326 or NC_011144_1_2827533_2826115 or NC_011144_1_3263137_3261725 | -
Imidazole acetaldehyde:NAD+ oxidoreductase | H2O + NAD + Imidazole acetaldehyde <=> 2 H+ + NADH + 4-Imidazoleacetate | cytosol | 1.2.1.3, 1.1.1.70 | NC_011144_1_1133377_1131989 or NC_011144_1_1842043_1843404 or NC_011144_1_2233759_2232326 or NC_011144_1_2827533_2826115 or NC_011144_1_3263137_3261725 | -
3alpha,7alpha-Dihydroxy-5beta-cholestan-26-al:NAD+ oxidoreductase | H2O + NAD + 3alpha,7alpha-Dihydroxy-5beta-cholestan-26-al <=> 2 H+ + NADH + 3alpha,7alpha-Dihydroxy-5beta-cholestanate | cytosol | 1.2.1.3, 1.1.1.70 | NC_011144_1_1133377_1131989 or NC_011144_1_1842043_1843404 or NC_011144_1_2233759_2232326 or NC_011144_1_2827533_2826115 or NC_011144_1_3263137_3261725 | -
3,4-Dihydroxymandelaldehyde:NAD+ oxidoreductase | H2O + NAD + 3,4-Dihydroxymandelaldehyde <=> 2 H+ + NADH + Dihydroxymandelic acid | cytosol | 1.2.1.3, 1.1.1.70 | NC_011144_1_1133377_1131989 or NC_011144_1_1842034_1843413 or NC_011144_1_2233684_2232263 or NC_011144_1_2827533_2826115 or NC_011144_1_3263137_3261725 | -
3-Methoxy-4-hydroxyphenylglycolaldehyde:NAD+ oxidoreductase | H2O + NAD + 3-Methoxy-4-hydroxyphenylglycolaldehyde <=> 2 H+ + NADH + Vanillylmandelic acid | cytosol | 1.2.1.3, 1.1.1.70 | NC_011144_1_1133377_1131989 or NC_011144_1_1842034_1843413 or NC_011144_1_2233684_2232263 or NC_011144_1_2827533_2826115 or NC_011144_1_3263137_3261725 | -
5-Hydroxyindoleacetaldehyde:NAD+ oxidoreductase | H2O + NAD + 5-Hydroxyindoleacetaldehyde <=> 2 H+ + NADH + 5-Hydroxyindoleacetate | cytosol | 1.2.1.3, 1.1.1.70 | NC_011144_1_1133377_1131989 or NC_011144_1_1842043_1843404 or NC_011144_1_2233759_2232326 or NC_011144_1_2827533_2826115 or NC_011144_1_3263137_3261725 | -
N4-Acetylaminobutanal:NAD+ oxidoreductase | H2O + NAD + N4-Acetylaminobutanal <=> 2 H+ + NADH + 4-Acetamidobutanoate | cytosol | 1.2.1.3, 1.1.1.70 | NC_011144_1_1133377_1131989 or NC_011144_1_1842043_1843404 or NC_011144_1_2233759_2232326 or NC_011144_1_2827533_2826115 or NC_011144_1_3263137_3261725 | -
Chloroacetaldehyde:NAD+ oxidoreductase | H2O + NAD + 2-Chloroethanal <=> 2 H+ + NADH + Chloroacetic acid | cytosol | 1.2.1.3, 1.1.1.70 | NC_011144_1_1133377_1131989 or NC_011144_1_1842043_1843404 or NC_011144_1_2233759_2232326 or NC_011144_1_2827533_2826115 or NC_011144_1_3263137_3261725 | -
Aldehyde:NAD+ oxidoreductase | H2O + NAD + Perillaldehyde <=> 2 H+ + NADH + Perillic acid | cytosol | 1.2.1.3, 1.1.1.70 | NC_011144_1_1133377_1131989 or NC_011144_1_1842043_1843404 or NC_011144_1_2233759_2232326 or NC_011144_1_2827533_2826115 or NC_011144_1_3263137_3261725 | -
Arachidonic acid:oxygen 1-oxidoreductase | H+ + O2 + NADPH + Arachidonate => H2O + NADP + 20-HETE | cytosol | 1.14.15.3 | NC_011144_1_211762_212961 | -
FACOAL140(ISO) | ATP + CoA + fa1 => AMP + PPi + fa1coa | cytosol | 6.2.1.2, 6.2.1.3 | NC_011144_1_2306862_2308418 or NC_011144_1_2389180_2390715 | -
FACOAL150(anteiso) | ATP + CoA + fa4 => AMP + PPi + fa4coa | cytosol | 6.2.1.2, 6.2.1.3 | NC_011144_1_2306862_2308418 or NC_011144_1_2389180_2390715 | -
FACOAL150(ISO) | ATP + CoA + fa3 => AMP + PPi + fa3coa | cytosol | 6.2.1.2, 6.2.1.3 | NC_011144_1_2306862_2308418 or NC_011144_1_2389180_2390715 | -
FACOAL160(ISO) | ATP + CoA + fa6 => AMP + PPi + fa6coa | cytosol | 6.2.1.2, 6.2.1.3 | NC_011144_1_2306862_2308418 or NC_011144_1_2389180_2390715 | -
FACOAL170(anteiso) | ATP + CoA + fa12 => AMP + PPi + fa12coa | cytosol | 6.2.1.2, 6.2.1.3 | NC_011144_1_2306862_2308418 or NC_011144_1_2389180_2390715 | -
FACOAL170(ISO) | ATP + CoA + fa11 => AMP + PPi + fa11coa | cytosol | 6.2.1.2, 6.2.1.3 | NC_011144_1_2306862_2308418 or NC_011144_1_2389180_2390715 | -
acyl-coenzyme A ligase | ATP + CoA + Myristic acid => H+ + AMP + PPi + Myristoyl-CoA | cytosol | 6.2.1.2, 6.2.1.3 | NC_011144_1_2306862_2308418 or NC_011144_1_2389180_2390715 | -
Rubredoxin:NAD+ oxidoreductase | H+ + NAD + 2 Reduced rubredoxin <=> NADH + 2 Oxidized rubredoxin | cytosol | 1.18.1.3 | NC_011144_1_211762_212961 | -
Octane,reduced-rubredoxin:oxygen 1-oxidoreductase | 2 H+ + O2 + 2 Reduced rubredoxin + Octane => H2O + 2 Oxidized rubredoxin + 1-Octanol | cytosol | 1.14.15.3 | NC_011144_1_211762_212961 | -
fatty-acid-CoA ligase (decanoate transport via vectoral Co-A coupling) | ATP [cytosol] + CoA [cytosol] + H+ [extracellular space] + Decanoate [extracellular space] => 2 H+ [cytosol] + AMP [cytosol] + PPi [cytosol] + Decanoyl-CoA [cytosol] | several | 6.2.1.2, 6.2.1.3 | NC_011144_1_2306862_2308418 or NC_011144_1_2389180_2390715 | -
fatty-acid-CoA ligase (dodecanoate transport via vectoral Co-A coupling) | ATP [cytosol] + CoA [cytosol] + H+ [extracellular space] + ddca [extracellular space] => 2 H+ [cytosol] + AMP [cytosol] + PPi [cytosol] + Lauroyl-CoA [cytosol] | several | 6.2.1.2, 6.2.1.3 | NC_011144_1_2306862_2308418 or NC_011144_1_2389180_2390715 | -
fatty-acid-CoA ligase (tetradecanoate transport via vectoral Co-A coupling) | ATP [cytosol] + CoA [cytosol] + H+ [extracellular space] + Myristic acid [extracellular space] => 2 H+ [cytosol] + AMP [cytosol] + PPi [cytosol] + Myristoyl-CoA [cytosol] | several | 6.2.1.2, 6.2.1.3 | NC_011144_1_2306862_2308418 or NC_011144_1_2389180_2390715 | -
fatty-acid-CoA ligase (tetradecenoate transport via vectoral Co-A coupling) | ATP [cytosol] + CoA [cytosol] + H+ [extracellular space] + tetradecenoate [extracellular space] => H+ [cytosol] + AMP [cytosol] + PPi [cytosol] + Tetradecenoyl-CoA [cytosol] | several | 6.2.1.2, 6.2.1.3 | NC_011144_1_2306862_2308418 or NC_011144_1_2389180_2390715 | -
fatty-acid-CoA ligase (hexadecanoate transport via vectoral Co-A coupling) | ATP [cytosol] + CoA [cytosol] + H+ [extracellular space] + Palmitate [extracellular space] => 2 H+ [cytosol] + AMP [cytosol] + PPi [cytosol] + Palmitoyl-CoA [cytosol] | several | 6.2.1.2, 6.2.1.3 | NC_011144_1_2306862_2308418 or NC_011144_1_2389180_2390715 | -
fatty-acid-CoA ligase (hexadecenoate transport via vectoral Co-A coupling) | ATP [cytosol] + CoA [cytosol] + H+ [extracellular space] + hexadecenoate [extracellular space] => H+ [cytosol] + AMP [cytosol] + PPi [cytosol] + Hexadecenoyl-CoA [cytosol] | several | 6.2.1.2, 6.2.1.3 | NC_011144_1_2306862_2308418 or NC_011144_1_2389180_2390715 | -
fatty-acid-CoA ligase (octadecanoate transport via vectoral Co-A coupling) | ATP [cytosol] + CoA [cytosol] + H+ [extracellular space] + ocdca [extracellular space] => 2 H+ [cytosol] + AMP [cytosol] + PPi [cytosol] + strcoa [cytosol] | several | 6.2.1.2, 6.2.1.3 | NC_011144_1_2306862_2308418 or NC_011144_1_2389180_2390715 | -
fatty-acid-CoA ligase (octadecenoate transport via vectoral Co-A coupling) | ATP [cytosol] + CoA [cytosol] + H+ [extracellular space] + octadecenoate [extracellular space] => H+ [cytosol] + AMP [cytosol] + PPi [cytosol] + Octadecenoyl-CoA [cytosol] | several | 6.2.1.2, 6.2.1.3 | NC_011144_1_2306862_2308418 or NC_011144_1_2389180_2390715 | -
fatty-acid-CoA ligase (hexanoate transport via vectoral Co-A coupling) | ATP [cytosol] + CoA [cytosol] + H+ [extracellular space] + Hexanoate [extracellular space] => 2 H+ [cytosol] + AMP [cytosol] + PPi [cytosol] + Hexanoyl-CoA [cytosol] | several | 6.2.1.2, 6.2.1.3 | NC_011144_1_2306862_2308418 or NC_011144_1_2389180_2390715 | -
fatty-acid-CoA ligase (octanoate transport via vectoral Co-A coupling) | ATP [cytosol] + CoA [cytosol] + H+ [extracellular space] + octanoate [extracellular space] => 2 H+ [cytosol] + AMP [cytosol] + PPi [cytosol] + Octanoyl-CoA [cytosol] | several | 6.2.1.2, 6.2.1.3 | NC_011144_1_2306862_2308418 or NC_011144_1_2389180_2390715 | -
fatty-acid--CoA ligase (octadecynoate) | ATP + CoA + octadecynoate => AMP + PPi + Octadecynoyl-CoA | cytosol | 6.2.1.2, 6.2.1.3 | NC_011144_1_2306862_2308418 or NC_011144_1_2389180_2390715 | -
acyl-coenzyme A ligase | ATP + CoA + ocdca => H+ + AMP + PPi + strcoa | cytosol | 6.2.1.2, 6.2.1.3 | NC_011144_1_2306862_2308418 or NC_011144_1_2389180_2390715 | -
acyl-coenzyme A ligase | ATP + CoA + ddca => H+ + AMP + PPi + Lauroyl-CoA | cytosol | 6.2.1.2, 6.2.1.3 | NC_011144_1_2306862_2308418 or NC_011144_1_2389180_2390715 | -
fatty-acid--CoA ligase (decanoate), peroxisomal | ATP + CoA + Decanoate => H+ + AMP + PPi + Decanoyl-CoA | cytosol | 6.2.1.2, 6.2.1.3 | NC_011144_1_2306862_2308418 or NC_011144_1_2389180_2390715 | -
1-octanal dehydrogenase (NAD+) | H2O + NAD + octanal <=> 2 H+ + NADH + octanoate | cytosol | 1.2.1.3, 1.1.1.70 | NC_011144_1_1133377_1131989 or NC_011144_1_1842043_1843404 or NC_011144_1_2233759_2232326 or NC_011144_1_2827533_2826115 or NC_011144_1_3263137_3261725 | -
octanoyl-CoA ligase | ATP + CoA + octanoate => H+ + AMP + PPi + Octanoyl-CoA | cytosol | 6.2.1.2, 6.2.1.3 | NC_011144_1_2306862_2308418 or NC_011144_1_2389180_2390715 | -
fatty aldehyde dehydrogenase | H2O + NAD + 1-Octanal <=> 2 H+ + NADH + octanoate | cytosol | 1.2.1.3, 1.1.1.70 | NC_011144_1_1133377_1131989 or NC_011144_1_1842043_1843404 or NC_011144_1_2233759_2232326 or NC_011144_1_2827533_2826115 or NC_011144_1_3263137_3261725 | -
fatty-acid--CoA ligase (Iso-C16:1) | ATP + CoA + Fatty acid (Iso-C16:1) <=> H+ + AMP + PPi + Iso-C16:1 CoA | cytosol | 6.2.1.2, 6.2.1.3 | NC_011144_1_2306862_2308418 or NC_011144_1_2389180_2390715 | -
fatty-acid--CoA ligase (anteiso-C17:1) | ATP + CoA + Fatty acid (Anteiso-C17:1) <=> H+ + AMP + PPi + Anteiso-C17:1 CoA | cytosol | 6.2.1.2, 6.2.1.3 | NC_011144_1_2306862_2308418 or NC_011144_1_2389180_2390715 | -
fatty-acid--CoA ligase (Iso-C17:1) | ATP + CoA + Fatty acid (Iso-C17:1) <=> H+ + AMP + PPi + Iso-C17:1 CoA | cytosol | 6.2.1.2, 6.2.1.3 | NC_011144_1_2306862_2308418 or NC_011144_1_2389180_2390715 | -
fatty-acid--CoA ligase (Iso-C14:0) | ATP + CoA + fa1 => AMP + PPi + Iso-C14:0 CoA | cytosol | 6.2.1.2, 6.2.1.3 | NC_011144_1_2306862_2308418 or NC_011144_1_2389180_2390715 | -
fatty-acid--CoA ligase (anteiso-C15:0) | ATP + CoA + fa4 => AMP + PPi + Anteiso-C15:0 CoA | cytosol | 6.2.1.2, 6.2.1.3 | NC_011144_1_2306862_2308418 or NC_011144_1_2389180_2390715 | -
fatty-acid--CoA ligase (Iso-C15:0) | ATP + CoA + fa3 => AMP + PPi + Iso-C15:0 CoA | cytosol | 6.2.1.2, 6.2.1.3 | NC_011144_1_2306862_2308418 or NC_011144_1_2389180_2390715 | -
fatty-acid--CoA ligase (Iso-C16:0) | ATP + CoA + fa6 => AMP + PPi + Iso-C16:0 CoA | cytosol | 6.2.1.2, 6.2.1.3 | NC_011144_1_2306862_2308418 or NC_011144_1_2389180_2390715 | -
fatty-acid--CoA ligase (Iso-C17:0) | ATP + CoA + fa11 => AMP + PPi + Iso-C17:0 CoA | cytosol | 6.2.1.2, 6.2.1.3 | NC_011144_1_2306862_2308418 or NC_011144_1_2389180_2390715 | -
acyl coa transferase (c18:1(c9)) | ATP + CoA + Oleate => H+ + AMP + PPi + cis-octadec-9-enoyl-coa | cytosol | 6.2.1.2, 6.2.1.3 | NC_011144_1_2306862_2308418 or NC_011144_1_2389180_2390715 | -
3-Butyn-1-al:NAD+ oxidoreductase | H2O + NAD + 3-Butyn-1-al <=> 2 H+ + NADH + 3-Butynoate | cytosol | 1.2.1.3, 1.1.1.70 | NC_011144_1_1133377_1131989 or NC_011144_1_1842043_1843404 or NC_011144_1_2233759_2232326 or NC_011144_1_2827533_2826115 or NC_011144_1_3263137_3261725 | -

Genes: NC_011144_1_1133377_1131989, NC_011144_1_1842043_1843404, NC_011144_1_2233759_2232326, NC_011144_1_2827533_2826115, NC_011144_1_3263137_3261725, NC_011144_1_1842034_1843413, NC_011144_1_2233684_2232263, NC_011144_1_2306862_2308418, NC_011144_1_2389180_2390715, NC_011144_1_211762_212961

Subsystem: octane oxidation